Nostoc-punctiforme (paromita98/RECONSTRUCTION-OF-GENOME-SCALE-METABOLIC-MODEL): preQ0 biosynthesis
Organism: Nostoc punctiforme
5 reactions and 1 gene.

1. GTP 7,8-8,9-dihydrolase (rxn00299_c0), EC 3.5.4.16
   H2O + GTP -> 2 H+ + Formate + 7,8-Dihydroneopterin 3'-triphosphate  (cytosol)
   Genes: NC_010628_1_2093842_2093303

2. formamidopyrimidine nucleoside triphosphate amidohydrolase (rxn03419_c0), EC 3.5.4.16
   H2O + Formamidopyrimidine nucleoside triphosphate <-> H+ + Formate + 2,5-Diaminopyrimidine nucleoside triphosphate  (cytosol)
   Genes: NC_010628_1_2093842_2093303

3. 2,5-Diaminopyrimidine nucleoside triphosphate mutase (rxn03421_c0), EC 3.5.4.16
   2,5-Diaminopyrimidine nucleoside triphosphate <-> 2,5-Diamino-6-(5'-triphosphoryl-3',4'-trihydroxy-2'-oxopentyl)- amino-4-oxopyrimidine  (cytosol)
   Genes: NC_010628_1_2093842_2093303

4. 2-Amino-4-hydroxy-6-(erythro-1,2,3-trihydroxypropyl) dihydropteridine triphosphate hydrolase (rxn03174_c0), EC 3.5.4.16
   2,5-Diamino-6-(5'-triphosphoryl-3',4'-trihydroxy-2'-oxopentyl)- amino-4-oxopyrimidine -> H2O + 7,8-Dihydroneopterin 3'-triphosphate  (cytosol)
   Genes: NC_010628_1_2093842_2093303

5. GTP 8,9-hydrolase (rxn00302_c0), EC 3.5.4.16
   H2O + GTP -> H+ + Formamidopyrimidine nucleoside triphosphate  (cytosol)
   Genes: NC_010628_1_2093842_2093303